Cardiolipin Biosynthesis CL(i-13:0/i-12:0/i-12:0/a-13:0)[rac] (SMP0376746)

Organism: Homo sapiens
Category: Metabolite Pathway / Metabolic

Reactions among these elements:
1. Dihydroxyacetone phosphate + NADH => Glycerol 3-phosphate + NAD; enzyme: Glycerol-3-phosphate dehydrogenase [NAD(+)], cytoplasmic (GPD1)
2. Isotridecanoyl-CoA + Glycerol 3-phosphate => Coenzyme A + LysoPA(i-13:0/0:0); enzyme: Glycerol-3-phosphate acyltransferase (GPAM)
3. LysoPA(i-13:0/0:0) + Isododecanoyl-CoA => PA(i-13:0/i-12:0) + Coenzyme A; enzyme: 1-Acyl-sn-glycerol-3-phosphate acyltransferase epsilon (AGPAT5)
4. Cytidine triphosphate + PA(i-13:0/i-12:0) => Pyrophosphate + CDP-DG(i-13:0/i-12:0); enzyme: Phosphatidate cytidylyltransferase 2 (CDS2)
5. CDP-DG(i-13:0/i-12:0) + Glycerol 3-phosphate => PGP(i-13:0/i-12:0) + Cytidine monophosphate; enzyme: CDP-diacylglycerol--glycerol-3-phosphate 3-phosphatidyltransferase, mitochondrial (PGS1)

Proteins:
Glycerol-3-phosphate dehydrogenase [NAD(+)], cytoplasmic (GPD1, P21695); 1-Acyl-sn-glycerol-3-phosphate acyltransferase epsilon (AGPAT5, Q9NUQ2); Phosphatidate cytidylyltransferase 2 (CDS2, O95674); CDP-diacylglycerol--glycerol-3-phosphate 3-phosphatidyltransferase, mitochondrial (PGS1, Q32NB8); Phosphatidylglycerophosphatase and protein-tyrosine phosphatase 1 (PTPMT1, Q8WUK0); Cardiolipin synthase (CRLS1, Q9UJA2); Glycerol-3-phosphate acyltransferase

Genes in the diagram:
GPAM

Metabolites:
CDP-DG(i-12:0/a-13:0); CDP-DG(i-13:0/i-12:0); Coenzyme A; Cytidine monophosphate; Cytidine triphosphate; Dihydroxyacetone phosphate; Glycerol 3-phosphate; Hydrogen Ion; Isododecanoyl-CoA; Isotridecanoyl-CoA; LysoPA(i-13:0/0:0); NAD; NADH; PA(i-13:0/i-12:0); PG(16:0/16:0); PGP(i-13:0/i-12:0); Phosphate; Pyrophosphate; Water

Description:
Cardiolipin (CL) is an important component of the inner mitochondrial membrane where it constitutes about 20% of the total lipid composition. It is essential for the optimal function of numerous enzymes that are involved in mitochondrial energy metabolism (Wikipedia). Cardiolipin biosynthesis occurs mainly in the mitochondria, but there also exists an alternative synthesis route for CDP-diacylglycerol that takes place in the endoplasmic reticulum. This second route may supplement this pathway. All membrane-localized enzymes are coloured dark green in the image. First, dihydroxyacetone phosphate (or glycerone phosphate) from glycolysis is used by the cytosolic enzyme glycerol-3-phosphate dehydrogenase [NAD(+)] to synthesize sn-glycerol 3-phosphate. Second, the mitochondrial outer membrane enzyme glycerol-3-phosphate acyltransferase esterifies an acyl-group to the sn-1 position of sn-glycerol 3-phosphate to form 1-acyl-sn-glycerol 3-phosphate (lysophosphatidic acid or LPA). Third, the enzyme 1-acyl-sn-glycerol-3-phosphate acyltransferase converts LPA into phosphatidic acid (PA or 1,2-diacyl-sn-glycerol 3-phosphate) by esterifying an acyl-group to the sn-2 position of the glycerol backbone. PA is then transferred to the inner mitochondrial membrane to continue cardiolipin synthesis. Fourth, magnesium-dependent phosphatidate cytidylyltransferase catalyzes the conversion of PA into CDP-diacylglycerol. Fifth, CDP-diacylglycerol--glycerol-3-phosphate 3-phosphatidyltransferase synthesizes phosphatidylglycerophosphate (PGP). Sixth, phosphatidylglycerophosphatase and protein-tyrosine phosphatase dephosphorylates PGP to form phosphatidylglycerol (PG). Last, cardiolipin synthase catalyzes the synthesis of cardiolipin by transferring a phosphatidyl group from a second CDP-diacylglycerol to PG. It requires a divalent metal cation cofactor.

References:
PMID 16678169, PMID 21173190, PMID 22409430, PMID 16460752, PMID 24549054, PMID 7772607, PMID 14702039, PMID 17974005